Butanoate metabolism in Rubrivivax gelatinosus (strain NBRC 100245 / IL144)
Subsystem of Path2Models BMID000000141363, a genome-scale metabolic model of Rubrivivax gelatinosus (strain NBRC 100245 / IL144). It holds 21 reactions and 50 genes.
The model assigns no subsystems; reactions are grouped by the KEGG pathway of their KEGG reaction, so a group may be only a fragment of its pathway. Arrows are two-way because the pipeline did not curate directions.

1. (S)-3-Hydroxybutanoyl-CoA hydro-lyase (MNXR1863_i), EC 4.2.1.-, 4.2.1.116, 4.2.1.17, 4.2.1.55
   H2O + crotonoyl-CoA(4-) <-> (S)-3-hydroxybutanoyl-CoA(4-)  (intracellular)
   Genes: RGE_41620 or RGE_45350

2. (S)-3-Hydroxybutanoyl-CoA:NAD+ oxidoreductase (MNXR2899_i), EC 1.1.1.157, 1.1.1.211, 1.1.1.35
   H(+) + NADH(2-) + acetoacetyl-CoA(4-) <-> (S)-3-hydroxybutanoyl-CoA(4-) + NAD(+)  (intracellular)
   Genes: RGE_09160 or RGE_24380 or RGE_01500

3. (S)-3-Hydroxybutanoyl-CoA:NADP+ oxidoreductase (MNXR5688_i), EC 1.1.1.157, 1.1.1.35
   H(+) + acetoacetyl-CoA(4-) + NADPH <-> (S)-3-hydroxybutanoyl-CoA(4-) + NADP(+)  (intracellular)
   Genes: RGE_01500 or RGE_09160 or RGE_24380

4. Succinate-semialdehyde:NADP+ oxidoreductase (MNXR4910_i), EC 1.2.1.16, 1.2.1.79
   2 H(+) + succinate(2-) + NADPH <-> 4-oxobutanoate + H2O + NADP(+)  (intracellular)
   Genes: RGE_34990

5. (R)-3-Hydroxybutanoyl-CoA:NADP+ oxidoreductase (MNXR11014_i), EC 1.1.1.36
   H(+) + acetoacetyl-CoA(4-) + NADPH <-> (R)-3-hydroxybutanoyl-CoA(4-) + NADP(+)  (intracellular)
   Genes: RGE_23770

6. R04254 (MNXR36007_i), EC 2.3.1.-
   CoA + poly(3-hydroxybutyrate) <-> (R)-3-hydroxybutanoyl-CoA(4-)  (intracellular)
   Genes: RGE_03900 or RGE_23750

7. Succinate-semialdehyde:NAD+ oxidoreductase (MNXR4909_i), EC 1.2.1.16, 1.2.1.24
   2 H(+) + NADH(2-) + succinate(2-) <-> 4-oxobutanoate + H2O + NAD(+)  (intracellular)
   Genes: RGE_34990

8. (R)-3-Hydroxybutanoate:NAD+ oxidoreductase (MNXR943_i), EC 1.1.1.30
   (R)-3-hydroxybutanoate + NAD(+) <-> H(+) + NADH(2-) + acetoacetate  (intracellular)
   Genes: RGE_26860

9. (S)-3-hydroxy-3-methylglutaryl-CoA acetoacetate-lyase (acetyl-CoA-forming) (MNXR2984_i), EC 4.1.3.4
   acetoacetate + acetyl-CoA(4-) <-> (3S)-3-hydroxy-3-methylglutaryl-CoA(5-)  (intracellular)
   Genes: RGE_43400

10. succinyl-CoA:acetoacetate CoA-transferase (MNXR3946_i), EC 2.8.3.5
   acetoacetate + succinyl-CoA(5-) <-> acetoacetyl-CoA(4-) + succinate(2-)  (intracellular)
   Genes: RGE_16080 or RGE_16090

11. Acetyl-CoA:acetyl-CoA C-acetyltransferase (MNXR341_i), EC 2.3.1.16, 2.3.1.9
   CoA + acetoacetyl-CoA(4-) <-> 2 acetyl-CoA(4-)  (intracellular)
   Genes: RGE_01440 or RGE_09950 or RGE_21080 or RGE_23760 or RGE_24070 or RGE_24390 or RGE_43520

12. pyruvate:ferredoxin 2-oxidoreductase (CoA-acetylating) (MNXR56605_i), EC 1.2.7.-, 1.2.7.1
   H(+) + CO(2) + reduced ferredoxin + acetyl-CoA(4-) <-> CoA + oxidized ferredoxin + pyruvate  (intracellular)
   Genes: RGE_28650 or RGE_28660 or RGE_28670 or RGE_05280 or RGE_17490 or RGE_18330 or RGE_23650 or RGE_23660 or RGE_23670 or RGE_27720 or RGE_20970

13. pyruvate:pyruvate acetaldehydetransferase (decarboxylating) (MNXR392_i), EC 2.2.1.6, 4.1.3.18
   H(+) + 2 pyruvate <-> CO(2) + 2-acetyllactate  (intracellular)
   Genes: RGE_28060 or RGE_28070 or RGE_32390 or RGE_37010

14. (R)-Malate:NAD+ oxidoreductase (decarboxylating) (MNXR3382_i), EC 1.1.1.83
   (R)-malate(2-) + NAD(+) <-> NADH(2-) + CO(2) + pyruvate  (intracellular)
   Genes: RGE_40160

15. Acetyl-CoA:formate C-acetyltransferase (MNXR4175_i), EC 1.97.1.4, 2.3.1.54
   CoA + pyruvate <-> acetyl-CoA(4-) + formate  (intracellular)
   Genes: RGE_05280 or RGE_17490 or RGE_18330 or RGE_23650 or RGE_23660 or RGE_23670 or RGE_27720 or RGE_28650 or RGE_28660 or RGE_28670

16. Butanoyl-CoA:acetate CoA-transferase (MNXR980_i), EC 2.8.3.8
   acetyl-CoA(4-) + butyrate <-> butanoyl-CoA + acetate  (intracellular)
   Genes: RGE_01260 or RGE_01400 or RGE_01410 or RGE_09920

17. Butanoate:CoA ligase (AMP-forming) (MNXR2039_i), EC 6.2.1.2, 6.2.1.30
   diphosphate(3-) + AMP + butanoyl-CoA <-> CoA + ATP + butyrate  (intracellular)
   Genes: RGE_01260 or RGE_01400 or RGE_01410 or RGE_09920

18. 4-aminobutyrate transaminase (pyruvate dependent) (MNXR22781_i), EC 2.6.1.-, 2.6.1.96
   4-oxobutanoate + L-alanine zwitterion <-> 4-aminobutanoate + pyruvate  (intracellular)
   Genes: RGE_31510

19. 4-aminobutanoate:2-oxoglutarate aminotransferase (MNXR30569_i), EC 2.6.1.19
   4-oxobutanoate + L-glutamate <-> 4-aminobutanoate + 2-oxoglutarate  (intracellular)
   Genes: RGE_31510

20. Succinate:ubiquinone oxidoreductase (MNXR35686_i), EC 1.3.5.1
   succinate(2-) + Ubiquinone <-> Ubiquinol + fumarate(2-)  (intracellular)
   Genes: RGE_12260 or RGE_12270 or RGE_12280 or RGE_12290 or RGE_21250 or RGE_21260 or RGE_21270 or RGE_21280

21. (R)-3-((R)-3-Hydroxybutanoyloxy)-butanoate hydroxybutanoylhydrolase (MNXR6261_i), EC 3.1.1.22
   H2O + (R)-3-[(R)-3-hydroxybutanoyloxy]butanoate <-> H(+) + 2 (R)-3-hydroxybutanoate  (intracellular)
   Genes: RGE_43270

Genes: RGE_28650, RGE_28660, RGE_28670, RGE_05280, RGE_17490, RGE_18330, RGE_23650, RGE_23660, RGE_23670, RGE_27720, RGE_20970, RGE_09160, RGE_24380, RGE_01500, RGE_41620, RGE_45350, RGE_01440, RGE_09950, RGE_21080, RGE_23760, RGE_24070, RGE_24390, RGE_43520, RGE_43400, RGE_26860, RGE_16080, RGE_16090, RGE_34990, RGE_31510, RGE_28060, RGE_28070, RGE_32390, RGE_37010, RGE_23770, RGE_43270, RGE_03900, RGE_23750, RGE_01260, RGE_01400, RGE_01410, RGE_09920, RGE_40160, RGE_12260, RGE_12270, RGE_12280, RGE_12290, RGE_21250, RGE_21260, RGE_21270, RGE_21280